Pathway: Glycerophospholipid metabolism - Bacillus amyloliquefaciens DSM 7
KEGG pathway bao00564
Organism: Bacillus amyloliquefaciens DSM 7 (Prokaryotes > Bacteria > Bacilli > Bacillus)
Derived from the reference map by orthology, which does not show that the pathway is active here.
Class: Metabolism > Lipid metabolism

Phosphatidylethanolamine (PE) biosynthesis, PA => PS => PE (module M00093, complete in this genome)
(1) Phosphatidate => CDP-diacylglycerol. CTP + Phosphatidate <=> Diphosphate + CDP-diacylglycerol (R01799, EC 2.7.7.41). Catalysed by phosphatidate cytidylyltransferase: cdsA (BAMF_1726).
(2) CDP-diacylglycerol => Phosphatidylserine. CDP-diacylglycerol + L-Serine <=> CMP + Phosphatidylserine (R01800, EC 2.7.8.8). Catalysed by CDP-diacylglycerol---serine O-phosphatidyltransferase: pssA (BAMF_0212).
(3) Phosphatidylserine => Phosphatidylethanolamine. Phosphatidylserine <=> Phosphatidylethanolamine + CO2 (R02055, EC 4.1.1.65). Catalysed by phosphatidylserine decarboxylase: psd (BAMF_0214).

Further reactions
1,2-Diacyl-sn-glycerol => Phosphatidate. ATP + 1,2-Diacyl-sn-glycerol <=> ADP + Phosphatidate (R02240, EC 2.7.1.107). Catalysed by diacylglycerol kinase (ATP): dgkB (BAMF_0667).
sn-Glycero-3-phosphocholine => sn-Glycerol 3-phosphate + Choline. sn-Glycero-3-phosphocholine + H2O <=> Choline + sn-Glycerol 3-phosphate (R01030, EC 3.1.4.46). Catalysed by glycerophosphoryl diester phosphodiesterase: glpQ (BAMF_0204), yhdW (BAMF_1055), yqiK (BAMF_2316).
sn-Glycerol 3-phosphate <=> Glycerone phosphate. sn-Glycerol 3-phosphate + NAD+ <=> Glycerone phosphate + NADH + H+ (R00842, EC 1.1.1.94). Catalysed by glycerol-3-phosphate dehydrogenase (NAD(P)+): gpsA (BAMF_2184).
1-Acyl-sn-glycerol 3-phosphate => Phosphatidate. Phosphatidate + CoA <=> 1-Acyl-sn-glycerol 3-phosphate + Acyl-CoA (R02241, EC 2.3.1.51). Catalysed by 1-acyl-sn-glycerol-3-phosphate acyltransferase: plsC (BAMF_1047), ypkP (BAMF_2081).
Glycerone phosphate => sn-Glycerol 1-phosphate. sn-Glycerol 1-phosphate + NAD+ <=> Glycerone phosphate + NADH + H+ (R05679, EC 1.1.1.261). Catalysed by glycerol-1-phosphate dehydrogenase [NAD(P)+]: araM (BAMF_2681).
sn-Glycerol 1-phosphate => Heptaprenylglyceryl phosphate. sn-Glycerol 1-phosphate + all-trans-Heptaprenyl diphosphate <=> Heptaprenylglyceryl phosphate + Diphosphate (R12699, EC 2.5.1.-). Catalysed by heptaprenylglyceryl phosphate synthase: pcrB (BAMF_0655).
Heptaprenylglycerol => Diacetylheptaprenylglycerol. Heptaprenylglycerol + 2 Acetyl-CoA <=> Diacetylheptaprenylglycerol + 2 CoA (R12701, EC 2.3.1.-). Catalysed by heptaprenylglycerol acetyltransferase: yvoF (BAMF_3341).
Glycerone phosphate => sn-Glycerol 1-phosphate. sn-Glycerol 1-phosphate + NADP+ <=> Glycerone phosphate + NADPH + H+ (R05680, EC 1.1.1.261). Catalysed by glycerol-1-phosphate dehydrogenase [NAD(P)+]: araM.
sn-Glycerol 3-phosphate <=> Glycerone phosphate. sn-Glycerol 3-phosphate + NADP+ <=> Glycerone phosphate + NADPH + H+ (R00844, EC 1.1.1.94). Catalysed by glycerol-3-phosphate dehydrogenase (NAD(P)+): gpsA.
sn-Glycerol 3-phosphate <=> Glycerone phosphate. sn-Glycerol 3-phosphate + FAD <=> Glycerone phosphate + FADH2 (R00848, EC 1.1.5.3). Catalysed by glycerol-3-phosphate dehydrogenase: glpD (BAMF_1026).
sn-Glycerol 3-phosphate => CDP-glycerol. CTP + sn-Glycerol 3-phosphate <=> Diphosphate + CDP-glycerol (R00856, EC 2.7.7.39). Catalysed by glycerol-3-phosphate cytidylyltransferase: tagD (BAMF_3413).
sn-Glycerol 3-phosphate => 1-Acyl-sn-glycerol 3-phosphate. Acyl phosphate + sn-Glycerol 3-phosphate <=> 1-Acyl-sn-glycerol 3-phosphate + Orthophosphate (R12241, EC 2.3.1.275). Catalysed by acyl phosphate:glycerol-3-phosphate acyltransferase: plsY (BAMF_1894).
sn-Glycero-3-phosphoethanolamine => Ethanolamine + sn-Glycerol 3-phosphate. sn-Glycero-3-phosphoethanolamine + H2O <=> Ethanolamine + sn-Glycerol 3-phosphate (R01470, EC 3.1.4.46). Catalysed by glycerophosphoryl diester phosphodiesterase: glpQ, yhdW, yqiK.
CDP-diacylglycerol => Phosphatidylglycerophosphate. CDP-diacylglycerol + sn-Glycerol 3-phosphate <=> CMP + Phosphatidylglycerophosphate (R01801, EC 2.7.8.5). Catalysed by CDP-diacylglycerol---glycerol-3-phosphate 3-phosphatidyltransferase: pgsA1 (BAMF_1764).
Phosphatidylglycerol => Cardiolipin. 2 Phosphatidylglycerol <=> Cardiolipin + Glycerol (R07390, EC 2.7.8.-). Catalysed by cardiolipin synthase A/B: cls1 (BAMF_1845), cls3 (BAMF_1959), clsA (BAMF_3500), acdA (BAMF_3555), ywiE (BAMF_3559), clps (BAMF_3824).

Other genes on the map
ytpA (BAMF_2834): phospholipase component of bacilysocin synthesis or export [K01048; EC 3.1.1.5]

Modules complete in this genome
Phosphatidylethanolamine (PE) biosynthesis, PA => PS => PE (M00093)
